One subsystem of JX_bin_15_pep (JianfengLiu1/Biohydrogen_GEMs_iMeta), a genome-scale metabolic model of an organism or community that the file does not name: 7 reactions and 11 genes.
The model file names no subsystems; reactions are grouped by the subsystem or pathway that their identifiers have in BiGG, VMH, KEGG or MetaCyc, so a group may be only a fragment of its pathway.

reaction | equation | compartment | EC | gene rule | PMID
4-hydroxy-L-threonine aldolase | 4-Hydroxy-L-threonine <-> Glycolaldehyde + Glycine | cytosol | - | - | -
Glycine hydroxymethyltransferase, reversible | L-Serine + 5,6,7,8-Tetrahydrofolate <-> Glycine + H2O + 5,10-Methylenetetrahydrofolate | cytosol | 2.1.2.1 | JX_bin_15_GM000178 or JX_bin_15_GM001174 | -
Glycine C-acetyltransferase | Acetyl-CoA + Glycine <-> L-2-Amino-3-oxobutanoate + CoA | cytosol | 2.3.1.29, 2.3.1.37 | JX_bin_15_GM001179 | -
Glycerate kinase | ATP + (R)-Glycerate -> D-Glycerate 2-phosphate + ADP + H+ | cytosol | 2.7.1.165, 2.7.1.31 | - | -
Phosphoglycerate dehydrogenase | 3-Phospho-D-glycerate + NAD+ -> 3-Phosphohydroxypyruvate + H+ + NADH | cytosol | 1.1.1.95 | JX_bin_15_GM000495 or JX_bin_15_GM000718 or JX_bin_15_GM001162 | -
Phosphoserine transaminase | 3-Phosphohydroxypyruvate + L-Glutamate -> 2-Oxoglutarate + O-Phospho-L-serine | cytosol | 2.6.1.52 | JX_bin_15_GM001161 | -
L-serine deaminase | L-Serine -> Ammonium + Pyruvate | cytosol | 4.3.1.15, 4.3.1.17, 4.3.1.19 | JX_bin_15_GM000194 or JX_bin_15_GM000362 or JX_bin_15_GM000859 or (JX_bin_15_GM000859 and JX_bin_15_GM000860) | -

Genes: JX_bin_15_GM000178, JX_bin_15_GM001174, JX_bin_15_GM001179, JX_bin_15_GM000495, JX_bin_15_GM000718, JX_bin_15_GM001162, JX_bin_15_GM001161, JX_bin_15_GM000194, JX_bin_15_GM000362, JX_bin_15_GM000859, JX_bin_15_GM000860

Subsystem: Glycine and Serine Metabolism